Microbial metabolism in diverse environments - Eggerthella guodeyinii
KEGG pathway egd01120
Organism: Eggerthella guodeyinii (Prokaryotes > Bacteria > Actinomycetota > Eggerthella)
Derived from the reference map by orthology, which does not show that the pathway is active here.
Class: Pathway map

## Pentose phosphate pathway, non-oxidative phase, fructose-6P => ribose-5P (module M00007, complete in this genome)
1) D-Fructose 6-phosphate + D-Glyceraldehyde 3-phosphate <=> D-Erythrose 4-phosphate + D-Xylulose 5-phosphate (R01067, EC 2.2.1.1). Catalysed by transketolase: GS424_011365, GS424_011370.
2) D-Erythrose 4-phosphate + D-Fructose 6-phosphate <=> Sedoheptulose 7-phosphate + D-Glyceraldehyde 3-phosphate. Sedoheptulose 7-phosphate + D-Glyceraldehyde 3-phosphate <=> D-Erythrose 4-phosphate + D-Fructose 6-phosphate (R08575, EC 2.2.1.2). Catalysed by transaldolase: fsa (GS424_005510).
3) Sedoheptulose 7-phosphate + D-Glyceraldehyde 3-phosphate <=> D-Ribose 5-phosphate + D-Xylulose 5-phosphate (R01641, EC 2.2.1.1). Catalysed by transketolase: GS424_011365, GS424_011370.
4) D-Xylulose 5-phosphate <=> D-Ribulose 5-phosphate. D-Ribulose 5-phosphate <=> D-Xylulose 5-phosphate (R01529, EC 5.1.3.1). Catalysed by ribulose-phosphate 3-epimerase: rpe (GS424_007160).
5) D-Ribulose 5-phosphate <=> D-Ribose 5-phosphate. D-Ribose 5-phosphate <=> D-Ribulose 5-phosphate (R01056, EC 5.3.1.6). Catalysed by ribose 5-phosphate isomerase B: rpiB (GS424_005075).

## Phosphate acetyltransferase-acetate kinase pathway, acetyl-CoA => acetate (module M00579, complete in this genome)
1) Acetyl-CoA <=> Acetyl phosphate. Acetyl-CoA + Orthophosphate <=> CoA + Acetyl phosphate (R00230, EC 2.3.1.8). Catalysed by phosphate acetyltransferase: pta (GS424_009855).
2) Acetyl phosphate <=> Acetate. ATP + Acetate <=> ADP + Acetyl phosphate (R00315, EC 2.7.2.1). Catalysed by acetate kinase: GS424_009860.

## CAM (Crassulacean acid metabolism), dark (module M00168, complete in this genome)
1) Phosphoenolpyruvate + CO2 <=> Oxaloacetate. Orthophosphate + Oxaloacetate <=> H2O + Phosphoenolpyruvate + CO2 (R00345, EC 4.1.1.31). Catalysed by phosphoenolpyruvate carboxylase: GS424_017050.
2) Oxaloacetate <=> (S)-Malate. (S)-Malate + NAD+ <=> Oxaloacetate + NADH + H+ (R00342, EC 1.1.1.37). Catalysed by malate dehydrogenase: mdh (GS424_005830).

## Reductive citrate cycle (Arnon-Buchanan cycle) (module M00173, partly present)
1) Acetyl-CoA <=> Pyruvate. 2 Reduced ferredoxin + Acetyl-CoA + CO2 + 2 H+ <=> 2 Oxidized ferredoxin + Pyruvate + CoA (R01196, EC 1.2.7.1, 1.2.7.11). Catalysed by pyruvate ferredoxin oxidoreductase alpha subunit: porA (GS424_002410); pyruvate ferredoxin oxidoreductase beta subunit: GS424_002415; pyruvate ferredoxin oxidoreductase gamma subunit: GS424_002405; 2-oxoglutarate/2-oxoacid ferredoxin oxidoreductase subunit alpha: GS424_009725; 2-oxoglutarate/2-oxoacid ferredoxin oxidoreductase subunit beta: GS424_009720; pyruvate-ferredoxin/flavodoxin oxidoreductase: nifJ (GS424_012235). Alternatively: Pyruvate + CoA + Oxidized flavodoxin <=> Acetyl-CoA + CO2 + Reduced flavodoxin (R10866, EC 1.2.8.1). Catalysed by pyruvate-ferredoxin/flavodoxin oxidoreductase: nifJ.
2) Pyruvate <=> Phosphoenolpyruvate. ATP + Pyruvate + Orthophosphate <=> AMP + Phosphoenolpyruvate + Diphosphate (R00206, EC 2.7.9.1). Catalysed by pyruvate, orthophosphate dikinase: GS424_007475.
3) Phosphoenolpyruvate <=> Oxaloacetate. Reaction R00345 (GS424_017050), as in step 1 of module M00168.
4) Oxaloacetate <=> (S)-Malate. Reaction R00342 (mdh), as in step 2 of module M00168.
5) (S)-Malate <=> Fumarate. (S)-Malate <=> Fumarate + H2O (R01082, EC 4.2.1.2). Catalysed by fumarate hydratase subunit alpha: GS424_013955; fumarate hydratase subunit beta: GS424_005850, GS424_013960.
6) Fumarate <=> Succinate. Quinone + Succinate <=> Hydroquinone + Fumarate (R02164, EC 1.3.5.1). Catalysed by succinate dehydrogenase flavoprotein subunit: GS424_004725.
7) Succinate <=> Succinyl-CoA. Reaction R00405. No gene is listed for this step.
8) Succinyl-CoA <=> 2-Oxoglutarate. 2 Reduced ferredoxin + Succinyl-CoA + CO2 + 2 H+ <=> 2 Oxidized ferredoxin + 2-Oxoglutarate + CoA (R01197, EC 1.2.7.11, 1.2.7.3). Catalysed by 2-oxoglutarate/2-oxoacid ferredoxin oxidoreductase subunit alpha: GS424_009725; 2-oxoglutarate/2-oxoacid ferredoxin oxidoreductase subunit beta: GS424_009720; 2-oxoglutarate ferredoxin oxidoreductase subunit delta: GS424_009730; 2-oxoglutarate ferredoxin oxidoreductase subunit gamma: GS424_009715.
9) 2-Oxoglutarate <=> Isocitrate. Isocitrate + NADP+ <=> 2-Oxoglutarate + CO2 + NADPH + H+ (R00267, EC 1.1.1.42). Catalysed by isocitrate dehydrogenase: GS424_007965.
10) Isocitrate <=> cis-Aconitate. Isocitrate <=> cis-Aconitate + H2O (R01900, EC 4.2.1.3). Catalysed by aconitate hydratase A / 2-methylisocitrate dehydratase: acnA (GS424_013270).
11) cis-Aconitate <=> Citrate. Citrate <=> cis-Aconitate + H2O (R01325, EC 4.2.1.3). Catalysed by aconitate hydratase A / 2-methylisocitrate dehydratase: acnA.
12) Citrate <=> (3S)-Citryl-CoA. Reaction R01322. No gene is listed for this step.
13) (3S)-Citryl-CoA <=> Oxaloacetate + Acetyl-CoA. Reaction R00354. No gene is listed for this step.

## Reductive pentose phosphate cycle (Calvin cycle) (module M00165, partly present)
1) CO2 + D-Ribulose 1,5-bisphosphate <=> 3-Phospho-D-glycerate. Reaction R00024. No gene is listed for this step.
2) 3-Phospho-D-glycerate <=> 3-Phospho-D-glyceroyl phosphate. ATP + 3-Phospho-D-glycerate <=> ADP + 3-Phospho-D-glyceroyl phosphate (R01512, EC 2.7.2.3). Catalysed by phosphoglycerate kinase: GS424_010105.
3) 3-Phospho-D-glyceroyl phosphate <=> D-Glyceraldehyde 3-phosphate. D-Glyceraldehyde 3-phosphate + Orthophosphate + NAD+ <=> 3-Phospho-D-glyceroyl phosphate + NADH + H+ (R01061, EC 1.2.1.12). Catalysed by glyceraldehyde 3-phosphate dehydrogenase (phosphorylating): gap (GS424_010110).
4) D-Glyceraldehyde 3-phosphate <=> Glycerone phosphate (R01015, EC 5.3.1.1). Catalysed by triosephosphate isomerase (TIM): GS424_010100.
5) D-Glyceraldehyde 3-phosphate + Glycerone phosphate <=> D-Fructose 1,6-bisphosphate. D-Fructose 1,6-bisphosphate <=> Glycerone phosphate + D-Glyceraldehyde 3-phosphate (R01068, EC 4.1.2.13). Catalysed by fructose-bisphosphate aldolase, class II: GS424_006390; fructose-bisphosphate aldolase / 6-deoxy-5-ketofructose 1-phosphate synthase: GS424_017090.
6) D-Fructose 1,6-bisphosphate <=> D-Fructose 6-phosphate. D-Fructose 1,6-bisphosphate + H2O <=> D-Fructose 6-phosphate + Orthophosphate (R00762, EC 3.1.3.11). Catalysed by fructose-1,6-bisphosphatase III: GS424_009195.
7) D-Fructose 6-phosphate + D-Glyceraldehyde 3-phosphate <=> D-Erythrose 4-phosphate + D-Xylulose 5-phosphate. Reaction R01067 (GS424_011365, GS424_011370), as in step 1 of module M00007.
8) D-Erythrose 4-phosphate + Glycerone phosphate <=> Sedoheptulose 1,7-bisphosphate. Sedoheptulose 1,7-bisphosphate <=> Glycerone phosphate + D-Erythrose 4-phosphate (R01829, EC 4.1.2.13). Catalysed by fructose-bisphosphate aldolase, class II: GS424_006390.
9) From the product of step 7: D-Erythrose 4-phosphate + D-Fructose 6-phosphate <=> Sedoheptulose 7-phosphate + D-Glyceraldehyde 3-phosphate. Reaction R08575 (fsa), as in step 2 of module M00007.
10) From the product of step 8: Sedoheptulose 1,7-bisphosphate <=> Sedoheptulose 7-phosphate. Reaction R01845. No gene is listed for this step.
11) Sedoheptulose 7-phosphate + D-Glyceraldehyde 3-phosphate <=> D-Ribose 5-phosphate + D-Xylulose 5-phosphate. Reaction R01641 (GS424_011365, GS424_011370), as in step 3 of module M00007.
12) D-Ribose 5-phosphate <=> D-Ribulose 5-phosphate. Reaction R01056 (rpiB), as in step 5 of module M00007.
13) From the product of step 11: D-Xylulose 5-phosphate <=> D-Ribulose 5-phosphate. Reaction R01529 (rpe), as in step 4 of module M00007.
14) D-Ribulose 5-phosphate <=> D-Ribulose 1,5-bisphosphate. Reaction R01523. No gene is listed for this step.

## Pentose phosphate pathway (Pentose phosphate cycle) (module M00004, partly present)
1) beta-D-Glucose 6-phosphate <=> D-Glucono-1,5-lactone 6-phosphate. Reaction R02736 or R10907. No gene is listed for this step.
2) D-Glucono-1,5-lactone 6-phosphate <=> 6-Phospho-D-gluconate. D-Glucono-1,5-lactone 6-phosphate + H2O <=> 6-Phospho-D-gluconate (R02035, EC 3.1.1.31). Catalysed by 6-phosphogluconolactonase: GS424_004065.
3) 6-Phospho-D-gluconate <=> D-Ribulose 5-phosphate. Reaction R01528 or R10221. No gene is listed for this step.
4) D-Ribulose 5-phosphate <=> D-Xylulose 5-phosphate. Reaction R01529 (rpe), as in step 4 of module M00007.
5) From the product of step 3: D-Ribulose 5-phosphate <=> D-Ribose 5-phosphate. Reaction R01056 (rpiB), as in step 5 of module M00007.
6) D-Ribose 5-phosphate + D-Xylulose 5-phosphate <=> Sedoheptulose 7-phosphate + D-Glyceraldehyde 3-phosphate. Reaction R01641 (GS424_011365, GS424_011370), as in step 3 of module M00007.
7) Sedoheptulose 7-phosphate + D-Glyceraldehyde 3-phosphate <=> D-Erythrose 4-phosphate + D-Fructose 6-phosphate. Reaction R08575 (fsa), as in step 2 of module M00007.
8) D-Erythrose 4-phosphate + D-Xylulose 5-phosphate <=> D-Fructose 6-phosphate + D-Glyceraldehyde 3-phosphate. Reaction R01067 (GS424_011365, GS424_011370), as in step 1 of module M00007.
9) D-Fructose 6-phosphate <=> alpha-D-Glucose 6-phosphate. alpha-D-Glucose 6-phosphate <=> D-Fructose 6-phosphate (R13199, EC 5.3.1.9). Catalysed by glucose-6-phosphate isomerase: GS424_000750.
10) alpha-D-Glucose 6-phosphate <=> beta-D-Glucose 6-phosphate (R02739, EC 5.3.1.9). Catalysed by glucose-6-phosphate isomerase: GS424_000750.

## Formaldehyde assimilation, serine pathway (module M00346, partly present)
1) Glycine <=> L-Serine. 5,10-Methylenetetrahydrofolate + Glycine + H2O <=> Tetrahydrofolate + L-Serine (R00945, EC 2.1.2.1). Catalysed by glycine hydroxymethyltransferase: GS424_005080.
2) L-Serine <=> Hydroxypyruvate. Reaction R00588. No gene is listed for this step.
3) Hydroxypyruvate <=> D-Glycerate. D-Glycerate + NAD+ <=> Hydroxypyruvate + NADH + H+ (R01388, EC 1.1.1.29). Catalysed by glycerate dehydrogenase: GS424_014850.
4) D-Glycerate <=> 2-Phospho-D-glycerate. Reaction R08572. No gene is listed for this step.
5) 2-Phospho-D-glycerate <=> Phosphoenolpyruvate. 2-Phospho-D-glycerate <=> Phosphoenolpyruvate + H2O (R00658, EC 4.2.1.11). Catalysed by enolase 1/2/3: eno (GS424_015920).
6) Phosphoenolpyruvate <=> Oxaloacetate. Reaction R00345 (GS424_017050), as in step 1 of module M00168.
7) Oxaloacetate <=> (S)-Malate. Reaction R00342 (mdh), as in step 2 of module M00168.
8) (S)-Malate <=> L-Malyl-CoA. Reaction R01256. No gene is listed for this step.
9) L-Malyl-CoA <=> Glyoxylate. Reaction R00473. No gene is listed for this step.
10) Glyoxylate <=> Glycine. Reaction R00588. No gene is listed for this step.

## Dissimilatory nitrate reduction, nitrate => ammonia (module M00530, partly present)
1) Nitrate => Nitrite. Nitrite + Acceptor + H2O <=> Nitrate + Reduced acceptor (R00798, EC 1.7.99.-). Catalysed by nitrate reductase (cytochrome): GS424_009935; nitrate reductase (cytochrome), electron transfer subunit: GS424_009940. Alternatively: 2 Ferrocytochrome + Nitrate <=> 2 Ferricytochrome + Nitrite + H2O (R03071, EC 1.9.6.1). Catalysed by nitrate reductase (cytochrome): GS424_009935.
2) Nitrite <=> Ammonia. Ammonia + 2 H2O + 6 Ferricytochrome c <=> Nitrite + 6 Ferrocytochrome c + 6 H+ (R05712, EC 1.7.2.2). Catalysed by nitrite reductase (cytochrome c-552): GS424_014915.

## Dissimilatory sulfate reduction, sulfate => H2S (module M00596, partly present)
1) Sulfate <=> Adenylyl sulfate. Reaction R00529. No gene is listed for this step.
2) Adenylyl sulfate <=> Sulfite. Reaction R08553. No gene is listed for this step.
3) Sulfite <=> Protein-trisulfide. Protein-trisulfide + NAD+ + 3 H2O <=> Protein dithiol + Sulfite + NADH + H+ (R00861, EC 1.8.1.22). Catalysed by dissimilatory sulfite reductase alpha subunit: dsrA (GS424_009595); dissimilatory sulfite reductase beta subunit: dsrB (GS424_009590).
4) Protein-trisulfide <=> Hydrogen sulfide. Hydrogen sulfide + Protein dithiol + 2 p-Benzoquinone <=> Protein-trisulfide + 2 Hydroquinone (R13227, EC 1.8.5.10). Catalysed by [DsrC]-trisulfide reductase subunit M: dsrM (GS424_009550); [DsrC]-trisulfide reductase subunit K: GS424_009545; [DsrC]-trisulfide reductase subunit O: GS424_009535; [DsrC]-trisulfide reductase subunit P: nrfD (GS424_009530).

## Further reactions
* Acetyl-CoA <=> Malonyl-CoA. ATP + Acetyl-CoA + HCO3- <=> ADP + Orthophosphate + Malonyl-CoA (R00742, EC 6.4.1.2). Catalysed by acetyl-CoA carboxylase, biotin carboxylase subunit: accC (GS424_000945), accC (GS424_014655); acetyl-CoA carboxylase biotin carboxyl carrier protein: accB (GS424_000950).
* 2-Hydroxymuconate <=> gamma-Oxalocrotonate (R03966, EC 5.3.2.6). Catalysed by 4-oxalocrotonate tautomerase: GS424_014455.
* 2-Hydroxy-5-methyl-cis,cis-muconate <=> 2-Oxo-5-methyl-cis-muconate (R05389, EC 5.3.2.6). Catalysed by 4-oxalocrotonate tautomerase: GS424_014455.
* Oxaloacetate + Acetyl-CoA <=> Citrate. Citrate + CoA <=> Acetyl-CoA + H2O + Oxaloacetate (R00351, EC 2.3.3.5). Catalysed by 2-methylcitrate synthase: GS424_000450.
* Isocitrate <=> Oxalosuccinate. Isocitrate + NADP+ <=> Oxalosuccinate + NADPH + H+ (R01899, EC 1.1.1.42). Catalysed by isocitrate dehydrogenase: GS424_007965.
* Oxalosuccinate <=> 2-Oxoglutarate. Oxalosuccinate <=> 2-Oxoglutarate + CO2 (R00268, EC 1.1.1.42). Catalysed by isocitrate dehydrogenase: GS424_007965.
* 2-Oxoglutarate <=> L-Glutamate. L-Glutamate + NADP+ + H2O <=> 2-Oxoglutarate + Ammonia + NADPH + H+ (R00248, EC 1.4.1.13, 1.4.1.4). Catalysed by glutamate dehydrogenase (NADP+): gdhA (GS424_010205); glutamate synthase (NADPH) small chain: gltA (GS424_015845).
* Phenylacetic acid <=> Phenylacetyl-CoA. ATP + Phenylacetic acid + CoA <=> AMP + Diphosphate + Phenylacetyl-CoA (R02539, EC 6.2.1.30). Catalysed by phenylacetate-CoA ligase: GS424_000345, GS424_002390, GS424_008745, GS424_008790.
* CO2 <=> Formylmethanofuran. Formylmethanofuran + 2 Oxidized ferredoxin + H2O <=> Methanofuran + 2 Reduced ferredoxin + CO2 + 2 H+ (R03015, EC 1.2.7.12). Catalysed by formylmethanofuran dehydrogenase subunit E: GS424_005030.
* Acetate <=> Acetyl-CoA. ATP + Acetate + CoA <=> AMP + Diphosphate + Acetyl-CoA (R00235, EC 6.2.1.1). Catalysed by acetyl-CoA synthetase: GS424_009705, GS424_009740.
* CO2 <=> Formate. CO2 + Hydrogen <=> Formate (R12754, EC 1.17.98.5). Catalysed by formate dehydrogenase (hydrogenase) / hydrogen-dependent carbon dioxide reductase: fdhF (GS424_009490), fdhF (GS424_016495).
* Formate + Tetrahydrofolate <=> 10-Formyltetrahydrofolate. Tetrahydrofolate + Formate + ATP <=> ADP + Orthophosphate + 10-Formyltetrahydrofolate (R00943, EC 6.3.4.3). Catalysed by formate--tetrahydrofolate ligase: GS424_016515.
* 10-Formyltetrahydrofolate <=> 5,10-Methenyltetrahydrofolate. 5,10-Methenyltetrahydrofolate + H2O <=> 10-Formyltetrahydrofolate + H+ (R01655, EC 3.5.4.9). Catalysed by methylenetetrahydrofolate dehydrogenase (NADP+) / methenyltetrahydrofolate cyclohydrolase: GS424_016505.
* 5,10-Methenyltetrahydrofolate <=> 5,10-Methylenetetrahydrofolate. 5,10-Methylenetetrahydrofolate + NADP+ <=> 5,10-Methenyltetrahydrofolate + NADPH (R01220, EC 1.5.1.5). Catalysed by methylenetetrahydrofolate dehydrogenase (NADP+) / methenyltetrahydrofolate cyclohydrolase: GS424_016505.
* 5,10-Methylenetetrahydrofolate <=> 5-Methyltetrahydrofolate. 5-Methyltetrahydrofolate + NAD+ <=> 5,10-Methylenetetrahydrofolate + NADH + H+ (R07168, EC 1.5.1.54). Catalysed by methylenetetrahydrofolate reductase (NADH): GS424_004355.
* (2R)-3-Sulfolactate <=> 3-Sulfopyruvate. (2R)-3-Sulfolactate + NAD+ <=> 3-Sulfopyruvate + NADH + H+ (R07136, EC 1.1.1.37). Catalysed by malate dehydrogenase: mdh.
* L-Aspartate <=> 4-Phospho-L-aspartate. ATP + L-Aspartate <=> ADP + 4-Phospho-L-aspartate (R00480, EC 2.7.2.4). Catalysed by aspartate kinase: GS424_015295.
* 4-Phospho-L-aspartate <=> L-Aspartate 4-semialdehyde. L-Aspartate 4-semialdehyde + Orthophosphate + NADP+ <=> 4-Phospho-L-aspartate + NADPH + H+ (R02291, EC 1.2.1.11). Catalysed by aspartate-semialdehyde dehydrogenase: GS424_015290.
* D-Fructose 6-phosphate <=> D-Fructose 1,6-bisphosphate. ATP + D-Fructose 6-phosphate <=> ADP + D-Fructose 1,6-bisphosphate (R00756, EC 2.7.1.11). Catalysed by ATP-dependent phosphofructokinase / diphosphate-dependent phosphofructokinase: GS424_015595.
* (Z)-But-2-ene-1,2,3-tricarboxylate <=> (2S,3R)-3-Hydroxybutane-1,2,3-tricarboxylate. (2S,3R)-3-Hydroxybutane-1,2,3-tricarboxylate <=> (Z)-But-2-ene-1,2,3-tricarboxylate + H2O (R04425, EC 4.2.1.99). Catalysed by aconitate hydratase A / 2-methylisocitrate dehydratase: acnA.
* Acetaldehyde <=> Acetate. Acetaldehyde + NAD+ + H2O <=> Acetate + NADH + H+ (R00710, EC 1.2.1.3). Catalysed by aldehyde dehydrogenase (NAD+): GS424_010415, GS424_014250, GS424_015140.
* Acetylene <=> Ethylene. Acetylene + Reduced ferredoxin + 2 H+ + ATP + H2O <=> Ethylene + Oxidized ferredoxin + ADP + Orthophosphate (R05496, EC 1.18.6.1). Catalysed by nitrogenase iron protein NifH: GS424_016245.
* Glycolate <=> Glyoxylate. Glycolate + NAD+ <=> Glyoxylate + NADH + H+ (R00717, EC 1.1.1.29). Catalysed by glycerate dehydrogenase: GS424_014850.
* Pyruvate <=> Phosphoenolpyruvate. ATP + Pyruvate <=> ADP + Phosphoenolpyruvate (R00200, EC 2.7.1.40). Catalysed by pyruvate kinase: pyk (GS424_005700).
* Phosphonoacetaldehyde <=> Acetaldehyde. Phosphonoacetaldehyde + H2O <=> Acetaldehyde + Orthophosphate (R00747, EC 3.11.1.1). Catalysed by phosphonoacetaldehyde hydrolase: GS424_013170.
* L-Glutamate <=> L-Glutamine. 2 L-Glutamate + NADP+ <=> L-Glutamine + 2-Oxoglutarate + NADPH + H+ (R00114, EC 1.4.1.13). Catalysed by glutamate synthase (NADPH) small chain: gltA.
* L-Glutamate <=> 4-Aminobutanoate. L-Glutamate <=> 4-Aminobutanoate + CO2 (R00261, EC 4.1.1.15). Catalysed by glutamate decarboxylase: GS424_000815.
* L-Glutamate <=> L-Glutamyl-tRNA(Glu). tRNA(Glu) + L-Glutamate + ATP <=> L-Glutamyl-tRNA(Glu) + Diphosphate + AMP (R05578, EC 6.1.1.17). Catalysed by glutamyl-tRNA synthetase: GS424_006895, gluQ (GS424_008740).
* L-Glutamyl-tRNA(Glu) <=> (S)-4-Amino-5-oxopentanoate. L-Glutamyl-tRNA(Glu) + NADPH + H+ <=> (S)-4-Amino-5-oxopentanoate + tRNA(Glu) + NADP+ (R04109, EC 1.2.1.70). Catalysed by glutamyl-tRNA reductase: GS424_009625.
* (S)-4-Amino-5-oxopentanoate <=> 5-Aminolevulinate. 5-Aminolevulinate <=> (S)-4-Amino-5-oxopentanoate (R02272, EC 5.4.3.8). Catalysed by glutamate-1-semialdehyde 2,1-aminomutase: hemL (GS424_009605).
* 5-Aminolevulinate <=> Porphobilinogen. 2 5-Aminolevulinate <=> Porphobilinogen + 2 H2O (R00036, EC 4.2.1.24). Catalysed by porphobilinogen synthase: hemB (GS424_009610).
* Porphobilinogen <=> Hydroxymethylbilane. 4 Porphobilinogen + H2O <=> Hydroxymethylbilane + 4 Ammonia (R00084, EC 2.5.1.61). Catalysed by hydroxymethylbilane synthase: hemC (GS424_009620).
* Hydroxymethylbilane <=> Uroporphyrinogen III. Hydroxymethylbilane <=> Uroporphyrinogen III + H2O (R03165, EC 4.2.1.75). Catalysed by uroporphyrinogen III methyltransferase / synthase: cobA (GS424_009615).
* Uroporphyrinogen III <=> Precorrin 2. 2 S-Adenosyl-L-methionine + Uroporphyrinogen III <=> 2 S-Adenosyl-L-homocysteine + Precorrin 2 (R03194, EC 2.1.1.107). Catalysed by uroporphyrinogen III methyltransferase / synthase: cobA.
* Isocitrate <=> 2-Oxoglutarate. Isocitrate + NAD+ <=> 2-Oxoglutarate + CO2 + NADH + H+ (R00709, EC 1.1.1.41). Catalysed by isocitrate dehydrogenase (NAD+): GS424_013275.
* 3-Phospho-D-glycerate <=> 3-Phosphonooxypyruvate. 3-Phospho-D-glycerate + NAD+ <=> 3-Phosphonooxypyruvate + NADH + H+ (R01513, EC 1.1.1.95). Catalysed by D-3-phosphoglycerate dehydrogenase / 2-oxoglutarate reductase: GS424_004695, GS424_010630.
* D-Fructose 6-phosphate <=> D-Fructose 1,6-bisphosphate. Diphosphate + D-Fructose 6-phosphate <=> Orthophosphate + D-Fructose 1,6-bisphosphate (R00764, EC 2.7.1.90). Catalysed by ATP-dependent phosphofructokinase / diphosphate-dependent phosphofructokinase: GS424_015595.
* D-Ribose 5-phosphate <=> 5-Phospho-alpha-D-ribose 1-diphosphate. ATP + D-Ribose 5-phosphate <=> AMP + 5-Phospho-alpha-D-ribose 1-diphosphate (R01049, EC 2.7.6.1). Catalysed by ribose-phosphate pyrophosphokinase: GS424_015740.
* L-Serine <=> O-Acetyl-L-serine. L-Serine + Acetyl-CoA <=> O-Acetyl-L-serine + CoA (R00586, EC 2.3.1.30). Catalysed by serine O-acetyltransferase: GS424_004325.
* Hydrogen sulfide + O-Acetyl-L-serine <=> Acetate + L-Cysteine. O-Acetyl-L-serine + Hydrogen sulfide <=> L-Cysteine + Acetate (R00897, EC 2.5.1.47). Catalysed by cysteine synthase: cysK (GS424_012940).
* L-Serine <=> 5,10-Methylenetetrahydromethanopterin. L-Serine + 5,6,7,8-Tetrahydromethanopterin <=> 5,10-Methylenetetrahydromethanopterin + Glycine + H2O (R09099, EC 2.1.2.1). Catalysed by glycine hydroxymethyltransferase: GS424_005080.
* 2-Phospho-D-glycerate <=> 3-Phospho-D-glycerate (R01518, EC 5.4.2.12). Catalysed by 2,3-bisphosphoglycerate-independent phosphoglycerate mutase: GS424_010095.
* alpha-D-Glucose 6-phosphate <=> beta-D-Fructose 6-phosphate (R02740, EC 5.3.1.9). Catalysed by glucose-6-phosphate isomerase: GS424_000750.
* Formate <=> CO2. Formate + NAD+ <=> H+ + CO2 + NADH (R00519, EC 1.17.1.9). Catalysed by formate dehydrogenase major subunit: GS424_009370; formate dehydrogenase iron-sulfur subunit: GS424_009365; formate dehydrogenase subunit gamma: GS424_009360.
* Formylmethanofuran <=> Formate. Formylmethanofuran + H2O <=> Formate + Methanofuran (R08060, EC 1.2.7.12). Catalysed by formylmethanofuran dehydrogenase subunit E: GS424_005030.
* L-Aspartate 4-semialdehyde <=> (2S,4S)-4-Hydroxy-2,3,4,5-tetrahydrodipicolinate. L-Aspartate 4-semialdehyde + Pyruvate <=> (2S,4S)-4-Hydroxy-2,3,4,5-tetrahydrodipicolinate + H2O (R10147, EC 4.3.3.7). Catalysed by 4-hydroxy-tetrahydrodipicolinate synthase: dapA (GS424_008410), GS424_012270.
* Xanthine <=> Urate. Xanthine + NAD+ + H2O <=> Urate + NADH + H+ (R02103, EC 1.17.1.4). Catalysed by xanthine dehydrogenase molybdenum-binding subunit: GS424_007530; xanthine dehydrogenase YagS FAD-binding subunit: GS424_007535; xanthine dehydrogenase YagT iron-sulfur-binding subunit: GS424_007525.
* Ammonia <=> L-Glutamine. ATP + L-Glutamate + Ammonia <=> ADP + Orthophosphate + L-Glutamine (R00253, EC 6.3.1.2). Catalysed by glutamine synthetase: GS424_002055, GS424_011465.
* Dimethyl sulfide <=> Dimethyl sulfoxide. Dimethyl sulfide + Menaquinone + H2O <=> Dimethyl sulfoxide + Menaquinol (R09501, EC 1.8.5.3). Catalysed by dimethyl sulfoxide reductase iron-sulfur subunit: GS424_003890, GS424_003905, GS424_003965, GS424_004040, GS424_004090, GS424_004915, GS424_005405, GS424_006715, GS424_010605, GS424_012880, GS424_013455, GS424_016765; dimethyl sulfoxide reductase membrane subunit: nrfD (GS424_003895), nrfD (GS424_003910), nrfD (GS424_003970), nrfD (GS424_004045), nrfD (GS424_004095), nrfD (GS424_006720), nrfD (GS424_010600), nrfD (GS424_013450); anaerobic dimethyl sulfoxide reductase subunit A: GS424_003885, GS424_003900, GS424_003960, GS424_004035, GS424_004085, GS424_006710, GS424_010610, GS424_012875, GS424_016770, GS424_017515; anaerobic dimethyl sulfoxide reductase subunit B: dmsB (GS424_002440), dmsB (GS424_002445), GS424_002660, GS424_002665, GS424_013750, dmsB (GS424_015470).
* Acrylic acid <=> Acrylamide. Acrylic acid + Ammonia <=> Acrylamide + H2O (R05551, EC 3.5.1.4). Catalysed by amidase: GS424_016875, GS424_017175.
* Acrylic acid <=> Propanoate (R13556, EC 1.3.-.-). Catalysed by acrylate reductase flavoprotein subunit: GS424_016900.
* 3'-Phosphoadenylyl sulfate <=> Adenylyl sulfate. 3'-Phosphoadenylyl sulfate + H2O <=> Adenylyl sulfate + Orthophosphate (R00508, EC 3.1.3.7). Catalysed by bifunctional oligoribonuclease and PAP phosphatase NrnA: GS424_010245.
* Sulfite <=> Sulfate. Sulfite + H2O + 2 Ferricytochrome c <=> Sulfate + 2 Ferrocytochrome c + 2 H+ (R00528, EC 1.8.2.1). Catalysed by sulfite dehydrogenase (cytochrome) subunit A: GS424_002260, GS424_004950.
* Nitrogen <=> Ammonia. 16 ATP + Nitrogen + 8 Reduced ferredoxin + 8 H+ + 16 H2O <=> 16 Orthophosphate + 16 ADP + 8 Oxidized ferredoxin + 2 Ammonia + Hydrogen (R05185, EC 1.18.6.1). Catalysed by nitrogenase iron protein NifH: GS424_016245.
* Thiosulfate <=> Hydrogen sulfide. Thiosulfate + Menaquinol <=> Sulfite + Hydrogen sulfide + Menaquinone (R10149, EC 1.8.5.5). Catalysed by thiosulfate reductase / polysulfide reductase chain A: GS424_002570, GS424_002595, GS424_016830.
* Thiosulfate <=> Tetrathionate. Tetrathionate + 2 e- <=> 2 Thiosulfate (R10150). Catalysed by tetrathionate reductase subunit A: GS424_003340, GS424_008030, GS424_008080.
* Carbamoyl phosphate <=> Ammonia + CO2. ATP + Ammonia + HCO3- <=> ADP + Carbamoyl phosphate + H2O (R00150, EC 2.7.2.2). Catalysed by carbamate kinase: arcC (GS424_011050), arcC (GS424_013645), arcC (GS424_013710).
* D-Glucose 1-phosphate <=> UDP-glucose. UTP + D-Glucose 1-phosphate <=> Diphosphate + UDP-glucose (R00289, EC 2.7.7.9). Catalysed by UTP--glucose-1-phosphate uridylyltransferase: GS424_014875.
* Trithionate <=> HSO3-. Trithionate + HO- + NAD+ + 2 H2O <=> 3 HSO3- + NADH + H+ (R00295, EC 1.8.1.22). Catalysed by dissimilatory sulfite reductase alpha subunit: dsrA; dissimilatory sulfite reductase beta subunit: dsrB.
* O-Phospho-L-serine <=> L-Serine. O-Phospho-L-serine + H2O <=> L-Serine + Orthophosphate (R00582, EC 3.1.3.3). Catalysed by phosphoserine / homoserine phosphotransferase: thrH (GS424_007865).
* Ethanol <=> Acetaldehyde. Ethanol + NAD+ <=> Acetaldehyde + NADH + H+ (R00754, EC 1.1.1.1). Catalysed by alcohol dehydrogenase: GS424_014245.
* D-Fructose 1-phosphate <=> Glycerone phosphate. D-Fructose 1-phosphate <=> Glycerone phosphate + D-Glyceraldehyde (R02568, EC 4.1.2.13). Catalysed by fructose-bisphosphate aldolase, class II: GS424_006390; fructose-bisphosphate aldolase / 6-deoxy-5-ketofructose 1-phosphate synthase: GS424_017090.
* L-Homoserine <=> O-Phospho-L-homoserine. ATP + L-Homoserine <=> ADP + O-Phospho-L-homoserine (R01771, EC 2.7.1.39). Catalysed by phosphoserine / homoserine phosphotransferase: thrH.
* O-Phospho-L-homoserine <=> L-Threonine. O-Phospho-L-homoserine + H2O <=> L-Threonine + Orthophosphate (R01466, EC 4.2.3.1). Catalysed by threonine synthase: GS424_003370.
* L-Threonine <=> Glycine. L-Threonine <=> Glycine + Acetaldehyde (R00751, EC 4.1.2.48). Catalysed by threonine aldolase: GS424_016870.
* L-Homoserine <=> L-Aspartate 4-semialdehyde. L-Homoserine + NAD+ <=> L-Aspartate 4-semialdehyde + NADH + H+ (R01773, EC 1.1.1.3). Catalysed by homoserine dehydrogenase: GS424_001635.
* L-Homoserine <=> L-Aspartate 4-semialdehyde. L-Homoserine + NADP+ <=> L-Aspartate 4-semialdehyde + NADPH + H+ (R01775, EC 1.1.1.3). Catalysed by homoserine dehydrogenase: GS424_001635.
* L-Homoserine <=> O-Succinyl-L-homoserine. Succinyl-CoA + L-Homoserine <=> CoA + O-Succinyl-L-homoserine (R01777, EC 2.3.1.46). Catalysed by homoserine O-succinyltransferase/O-acetyltransferase: metA (GS424_001715).
* L-Rhamnulose 1-phosphate <=> (S)-Lactaldehyde + Glycerone phosphate. L-Rhamnulose 1-phosphate <=> Glycerone phosphate + (S)-Lactaldehyde (R02263, EC 4.1.2.19). Catalysed by rhamnulose-1-phosphate aldolase: rhaD (GS424_005705).
* (S)-Lactate <=> Pyruvate. (S)-Lactate + NAD+ <=> Pyruvate + NADH + H+ (R00703, EC 1.1.1.27). Catalysed by L-lactate dehydrogenase: GS424_012755.
* N-Succinyl-LL-2,6-diaminoheptanedioate <=> LL-2,6-Diaminoheptanedioate. N-Succinyl-LL-2,6-diaminoheptanedioate + H2O <=> Succinate + LL-2,6-Diaminoheptanedioate (R02734, EC 3.5.1.18). Catalysed by succinyl-diaminopimelate desuccinylase: GS424_000730.
* LL-2,6-Diaminoheptanedioate <=> meso-2,6-Diaminoheptanedioate (R02735, EC 5.1.1.7). Catalysed by diaminopimelate epimerase: GS424_011930.
* meso-2,6-Diaminoheptanedioate <=> L-Lysine. meso-2,6-Diaminoheptanedioate <=> L-Lysine + CO2 (R00451, EC 4.1.1.20). Catalysed by diaminopimelate decarboxylase: lysA (GS424_001630).
* 2-Carboxy-2,5-dihydro-5-oxofuran-2-acetate <=> 2-Oxo-2,3-dihydrofuran-5-acetate. 2-Carboxy-2,5-dihydro-5-oxofuran-2-acetate <=> 2-Oxo-2,3-dihydrofuran-5-acetate + CO2 (R03470, EC 4.1.1.44). Catalysed by 4-carboxymuconolactone decarboxylase: GS424_000920.
* D-Allose 6-phosphate <=> D-Allulose 6-phosphate (R09030, EC 5.3.1.6). Catalysed by ribose 5-phosphate isomerase B: rpiB.
* 2-Aminoethylphosphonate <=> Phosphonoacetaldehyde. 2-Aminoethylphosphonate + Pyruvate <=> Phosphonoacetaldehyde + L-Alanine (R04152, EC 2.6.1.37). Catalysed by 2-aminoethylphosphonate-pyruvate transaminase: GS424_013165.
* O-Phospho-L-serine <=> 3-Phosphonooxypyruvate. O-Phospho-L-serine + 2-Oxoglutarate <=> 3-Phosphonooxypyruvate + L-Glutamate (R04173, EC 2.6.1.52). Catalysed by phosphoserine aminotransferase: serC (GS424_007050).
* 2,3,4,5-Tetrahydrodipicolinate <=> (2S,4S)-4-Hydroxy-2,3,4,5-tetrahydrodipicolinate. 2,3,4,5-Tetrahydrodipicolinate + NAD+ + H2O <=> (2S,4S)-4-Hydroxy-2,3,4,5-tetrahydrodipicolinate + NADH + H+ (R04198, EC 1.17.1.8). Catalysed by 4-hydroxy-tetrahydrodipicolinate reductase: dapB (GS424_002635), GS424_008405.
* 2,3,4,5-Tetrahydrodipicolinate <=> (2S,4S)-4-Hydroxy-2,3,4,5-tetrahydrodipicolinate. 2,3,4,5-Tetrahydrodipicolinate + NADP+ + H2O <=> (2S,4S)-4-Hydroxy-2,3,4,5-tetrahydrodipicolinate + NADPH + H+ (R04199, EC 1.17.1.8). Catalysed by 4-hydroxy-tetrahydrodipicolinate reductase: dapB, GS424_008405.
* N-Succinyl-LL-2,6-diaminoheptanedioate <=> N-Succinyl-2-L-amino-6-oxoheptanedioate. N-Succinyl-LL-2,6-diaminoheptanedioate + 2-Oxoglutarate <=> N-Succinyl-2-L-amino-6-oxoheptanedioate + L-Glutamate (R04475, EC 2.6.1.17). Catalysed by acetylornithine/N-succinyldiaminopimelate aminotransferase: GS424_013310.
* Chloroacetaldehyde <=> Chloroacetic acid. Chloroacetaldehyde + NAD+ + H2O <=> Chloroacetic acid + NADH + H+ (R05286, EC 1.2.1.3). Catalysed by aldehyde dehydrogenase (NAD+): GS424_010415, GS424_014250, GS424_015140.
* trans-3-Chloro-2-propene-1-ol <=> trans-3-Chloroallyl aldehyde. trans-3-Chloro-2-propene-1-ol + NAD+ <=> trans-3-Chloroallyl aldehyde + NADH + H+ (R05233, EC 1.1.1.1). Catalysed by alcohol dehydrogenase: GS424_014245.
* trans-3-Chloroallyl aldehyde <=> trans-3-Chloroacrylic acid. trans-3-Chloroallyl aldehyde + H2O <=> trans-3-Chloroacrylic acid + 2 H+ (R05237, EC 1.2.1.3). Catalysed by aldehyde dehydrogenase (NAD+): GS424_010415, GS424_014250, GS424_015140.
* cis-3-Chloro-2-propene-1-ol <=> cis-3-Chloroallyl aldehyde. cis-3-Chloro-2-propene-1-ol + NAD+ <=> cis-3-Chloroallyl aldehyde + NADH + H+ (R05234, EC 1.1.1.1). Catalysed by alcohol dehydrogenase: GS424_014245.
* cis-3-Chloroallyl aldehyde <=> cis-3-Chloroacrylic acid. cis-3-Chloroallyl aldehyde + H2O <=> cis-3-Chloroacrylic acid + 2 H+ (R05238, EC 1.2.1.3). Catalysed by aldehyde dehydrogenase (NAD+): GS424_010415, GS424_014250, GS424_015140.
* 1-Hydroxymethylnaphthalene <=> 1-Naphthaldehyde. 1-Hydroxymethylnaphthalene + NAD+ <=> 1-Naphthaldehyde + NADH + H+ (R06917, EC 1.1.1.1). Catalysed by alcohol dehydrogenase: GS424_014245.
* (2-Naphthyl)methanol <=> 2-Naphthaldehyde. (2-Naphthyl)methanol + NAD+ <=> 2-Naphthaldehyde + NADH + H+ (R06927, EC 1.1.1.1). Catalysed by alcohol dehydrogenase: GS424_014245.
* 2-Phenylacetamide <=> Phenylacetic acid. 2-Phenylacetamide + H2O <=> Phenylacetic acid + Ammonia (R02540, EC 3.5.1.4). Catalysed by amidase: GS424_016875, GS424_017175.
* Benzamide <=> Benzoate. Benzamide + H2O <=> Benzoate + Ammonia (R05590, EC 3.5.1.4). Catalysed by amidase: GS424_016875, GS424_017175.
* 2,4-Diamino-6-nitrotoluene <=> 2,4-Diamino-6-hydroxylaminotoluene (R08034, EC 1.12.99.6, 1.2.7.1). Catalysed by pyruvate ferredoxin oxidoreductase alpha subunit: porA; pyruvate ferredoxin oxidoreductase beta subunit: GS424_002415; pyruvate ferredoxin oxidoreductase gamma subunit: GS424_002405; hydrogenase large subunit: GS424_006745; hydrogenase small subunit: GS424_006740.
* 2,4-Diamino-6-hydroxylaminotoluene <=> 2,4,6-Triaminotoluene (R08035, EC 1.8.1.22). Catalysed by dissimilatory sulfite reductase alpha subunit: dsrA; dissimilatory sulfite reductase beta subunit: dsrB.
* 2,6-Dihydroxybenzoate <=> Resorcinol. 2,6-Dihydroxybenzoate <=> Resorcinol + CO2 (R11353, EC 4.1.1.103). Catalysed by gamma-resorcylate decarboxylase: GS424_016950.

## Other genes on the map
* GS424_010550: CoA transferase [K01796; EC 5.1.99.4]
* GS424_002590: molecular chaperone TorD family protein [K03533]
* GS424_002810: molecular chaperone TorD family protein [K03533]
* GS424_007440: molecular chaperone TorD family protein [K03533]

## Modules complete in this genome
* Pentose phosphate pathway, non-oxidative phase, fructose-6P => ribose-5P (M00007)
* Phosphate acetyltransferase-acetate kinase pathway, acetyl-CoA => acetate (M00579)
* CAM (Crassulacean acid metabolism), dark (M00168)
